Transport of unknown mechanism in an organism or community that the file does not name
Subsystem of SRR9220670.asm1 (Gibbons-Lab/2021_microbiome_course_data), a genome-scale metabolic model of an organism or community that the file does not name. It holds 8 reactions.
The model file names no subsystems; reactions are grouped by the subsystem or pathway that their identifiers have in BiGG, VMH, KEGG or MetaCyc, so a group may be only a fragment of its pathway.

1. Acetamide transport, extracellular (ADtr)
   Acetamide [extracellular space] => Acetamide [cytosol]

2. Release of biotin across the basolatral membrane (BTNTe)
   Biotin [cytosol] <=> Biotin [extracellular space]

3. D23APt
   2,3-diaminopropionate [extracellular space] => 2,3-diaminopropionate [cytosol]

4. DH23t
   2,3-Dihydroxybenzoate [cytosol] + H+ [cytosol] => 2,3-dihydroxybenzoate [extracellular space]

5. DHPt
   4,5-dihydroxy-2,3-pentanedione [cytosol] => 4,5-dihydroxy-2,3-pentanedione [extracellular space]

6. IBTOLt
   Isobutanol [cytosol] => Isobutanol [extracellular space]

7. Succinate transport via diffusion (SUCCt)
   Succinate [extracellular space] <=> Succinate [cytosol]

8. Thiamine transprot (passive - red blood cell) (THMtrbc)
   Thiamin [extracellular space] <=> Thiamin [cytosol]